One subsystem of 1292.160 (emmamglass/PATHGENN), a genome-scale metabolic model of Staphylococcus warneri: 5 reactions and 3 genes.
The model file names no subsystems; reactions are grouped by the subsystem or pathway that their identifiers have in BiGG, VMH, KEGG or MetaCyc, so a group may be only a fragment of its pathway.
Identifiers like swa:A284_02130 are KEGG genes, often of other species, which seem to stand in for this genome's matching genes.

- (S,S)-2,3-Butanediol + NAD ⇌ NADH + H+ + ACTN in the cytosol. (S,S)-Butane-2,3-diol:NAD+ oxidoreductase (EC 1.1.1.76), encoded by swa:A284_02130 or swa:A284_02215.
- ACTN + NAD ⇌ DTYL + NADH + H+ in the cytosol. Acetoin:NAD+ oxidoreductase (EC 1.1.1.-, 1.1.1.304, 1.1.1.5), encoded by swa:A284_02130 or swa:A284_02215.
- (-)-acetoin + NAD ⇌ NADH + H+ + DTYL in the cytosol. (R)-Acetoin:NAD+ oxidoreductase (EC 1.1.1.303), encoded by swa:A284_02215.
- BDOH + NAD ⇌ NADH + H+ + ACTN in the cytosol. (R,R)-Butane-2,3-diol:NAD+ oxidoreductase (EC 1.1.1.4), encoded by swa:A284_02215.
- (2S)-2-hydroxy-2-methyl-3-oxobutanoate + H+ → CO2 + (-)-acetoin in the cytosol. (S)-2-Hydroxy-2-Methyl-3-Oxobutanoate Carboxy-Lyase (EC 4.1.1.5), encoded by sdo:SD1155_02745.

Genes: swa:A284_02130, swa:A284_02215, sdo:SD1155_02745

Subsystem: Butanoate metabolism